Pathway: Lysosome - Rhodococcus sp. WB9
KEGG pathway rhwb04142
Organism: Rhodococcus sp. WB9 (Prokaryotes > Bacteria > Actinomycetota > Rhodococcus)
The steps and any description are KEGG's general ones. This genome's genes are matched to them by orthology.
Class: Cellular Processes > Transport and catabolism

[Genes]
- FND50_03720: formylglycine-generating enzyme family protein [K13444; EC 1.8.3.7]
- FND50_04990: formylglycine-generating enzyme family protein [K13444; EC 1.8.3.7]
- FND50_11095: glycosyl hydrolase [K01192; EC 3.2.1.25]
